# Cardiolipin Biosynthesis CL(a-13:0/i-13:0/i-20:0/i-24:0) (SMP0045844, PW046750)

Organism: Homo sapiens
Category: Disease

## Summary
Cardiolipin (CL) is an important component of the inner mitochondrial membrane where it constitutes about 20% of the total lipid composition. It is essential for the optimal function of numerous enzymes that are involved in mitochondrial energy metabolism. (Wikipedia) Cardiolipin biosynthesis occurs mainly in the mitochondria, but there also exists an alternative synthesis route for CDP-diacylglycerol that takes place in the endoplasmic reticulum. This second route may supplement this pathway. All membrane-localized enzymes are coloured dark green in the image. First, dihydroxyacetone phosphate (or glycerone phosphate) from glycolysis is used by the cytosolic enzyme glycerol-3-phosphate dehydrogenase [NAD(+)] to synthesize sn-glycerol 3-phosphate. Second, the mitochondrial outer membrane enzyme glycerol-3-phosphate acyltransferase esterifies an acyl-group to the sn-1 position of sn-glycerol 3-phosphate to form 1-acyl-sn-glycerol 3-phosphate (lysophosphatidic acid or LPA). Third, the enzyme 1-acyl-sn-glycerol-3-phosphate acyltransferase converts LPA into phosphatidic acid (PA or 1,2-diacyl-sn-glycerol 3-phosphate) by esterifying an acyl-group to the sn-2 position of the glycerol backbone. PA is then transferred to the inner mitochondrial membrane to continue cardiolipin synthesis. Fourth, magnesium-dependent phosphatidate cytidylyltransferase catalyzes the conversion of PA into CDP-diacylglycerol. Fifth, CDP-diacylglycerol--glycerol-3-phosphate 3-phosphatidyltransferase synthesizes phosphatidylglycerophosphate (PGP). Sixth, phosphatidylglycerophosphatase and protein-tyrosine phosphatase dephosphorylates PGP to form phosphatidylglycerol (PG). Last, cardiolipin synthase catalyzes the synthesis of cardiolipin by transferring a phosphatidyl group from a second CDP-diacylglycerol to PG. It requires a divalent metal cation cofactor. Newly synthesized cardiolipins undergo remodeling, a process carried out by the enzyme tafazzin. A mutated tafazzin gene disrupts this post-synthetic remodeling and causes Barth syndrome (BTHS), an X-linked human disease (PMID: 16973164). BTHS patients seem to lack acyl specificity and consequently, many potential cardiolipin species can exist (PMID: 16226238).

## Reactions
1. NADH + Dihydroxyacetone phosphate + Hydrogen Ion => NAD + Glycerol 3-phosphate; enzyme: Glycerol-3-phosphate dehydrogenase [NAD(+)], cytoplasmic (GPD1)
2. Anteisotridecanoyl-CoA + Glycerol 3-phosphate => Coenzyme A + LPA(a-13:0/0:0); enzyme: Glycerol-3-phosphate acyltransferase 1, mitochondrial (GPAM)
3. LPA(a-13:0/0:0) + Isotridecanoyl-CoA => Coenzyme A + PA(a-13:0/i-13:0); enzyme: 1-acyl-sn-glycerol-3-phosphate acyltransferase epsilon (AGPAT5)
4. Cytidine triphosphate + PA(a-13:0/i-13:0) => CDP-DG(a-13:0/i-13:0) + Pyrophosphate; enzyme: Phosphatidate cytidylyltransferase 2 (CDS2); EC 2.7.7.41
5. CDP-DG(a-13:0/i-13:0) + Glycerol 3-phosphate => Cytidine monophosphate + PGP(a-13:0/i-13:0); enzyme: CDP-diacylglycerol--glycerol-3-phosphate 3-phosphatidyltransferase, mitochondrial (PGS1); EC 2.7.8.5
6. PGP(a-13:0/i-13:0) + Water => PG(a-13:0/i-13:0) + Phosphate; enzyme: Phosphatidylglycerophosphatase and protein-tyrosine phosphatase 1 (PTPMT1)
7. CDP-DG(i-20:0/i-24:0) + PG(a-13:0/i-13:0) => Cytidine monophosphate + CL(a-13:0/i-13:0/i-20:0/i-24:0); enzyme: Cardiolipin synthase (CRLS1)

## Linked pathways
Glycolysis via Dihydroxyacetone phosphate

## Proteins
Phosphatidate cytidylyltransferase 2 (CDS2, O95674); Cardiolipin synthase (CRLS1, Q9UJA2); CDP-diacylglycerol--glycerol-3-phosphate 3-phosphatidyltransferase, mitochondrial (PGS1, Q32NB8); Glycerol-3-phosphate acyltransferase 1, mitochondrial (GPAM, Q9HCL2); Glycerol-3-phosphate dehydrogenase [NAD(+)], cytoplasmic (GPD1, P21695); Phosphatidylglycerophosphatase and protein-tyrosine phosphatase 1 (PTPMT1, Q8WUK0); 1-acyl-sn-glycerol-3-phosphate acyltransferase epsilon (AGPAT5, Q9NUQ2)

## Metabolites
Anteisotridecanoyl-CoA; CDP-DG(a-13:0/i-13:0); CDP-DG(i-20:0/i-24:0); CL(a-13:0/i-13:0/i-20:0/i-24:0); Coenzyme A; Cytidine monophosphate; Cytidine triphosphate; Dihydroxyacetone phosphate; Glycerol 3-phosphate; Hydrogen Ion; Isotridecanoyl-CoA; LPA(a-13:0/0:0); NAD; NADH; PA(a-13:0/i-13:0); PG(a-13:0/i-13:0); PGP(a-13:0/i-13:0); Phosphate; Pyrophosphate; Water

## References
PMID 16678169, PMID 21173190, PMID 22409430, PMID 18238778, PMID 16460752, PMID 24549054, PMID 7772607, PMID 14702039, PMID 17974005